One subsystem of myb71 (jotech/gapseq), a genome-scale metabolic model of an organism or community that the file does not name: 89 reactions and 29 genes.

reaction | equation | compartment | EC | gene rule | PMID
L-Leucine:2-oxoglutarate aminotransferase | 2-Oxoglutarate + L-Leucine <=> L-Glutamate + 4MOP | cytosol | 2.6.1.42 | MYb71_1_1844 or MYb71_3_143 or MYb71_3_69 | -
L-Valine:2-oxoglutarate aminotransferase | 2-Oxoglutarate + L-Valine <=> L-Glutamate + 3-Methyl-2-oxobutanoate | cytosol | 2.6.1.42 | MYb71_1_1844 or MYb71_3_143 or MYb71_3_69 | -
L-Isoleucine:2-oxoglutarate aminotransferase | 2-Oxoglutarate + L-Isoleucine <=> L-Glutamate + 3MOP | cytosol | 2.6.1.42 | MYb71_1_1844 or MYb71_3_143 or MYb71_3_69 | -
(S)-3-methyl-2-oxopentanoate:NAD+ 2-oxidoreductase (CoA-methylbutanoylating) | NAD + CoA + 3MOP => CO2 + NADH + 2-Methylbutyryl-CoA | cytosol | 1.2.1.25 | (MYb71_1_1456 or MYb71_1_910 or MYb71_2_1327 or MYb71_2_709) and MYb71_1_2496 | -
3-methyl-2-oxobutanoate:NAD+ oxidoreductase (CoA-mehtylpropanoylating) | NAD + CoA + 3-Methyl-2-oxobutanoate => CO2 + NADH + Isobutyryl-CoA | cytosol | 1.2.1.25 | (MYb71_1_1456 or MYb71_1_910 or MYb71_2_1327 or MYb71_2_709) and MYb71_1_2496 | -
4-methyl-2-oxopentanoate:NAD+ oxidoreductase (CoA-mehtylpropanoylating) | NAD + CoA + 4MOP => CO2 + NADH + Isovaleryl-CoA | cytosol | 1.2.1.25 | (MYb71_1_1456 or MYb71_1_910 or MYb71_2_1327 or MYb71_2_709) and MYb71_1_2496 | -
Dodecanoyl-[acyl-carrier protein]:malonyl-CoA C-acyltransferase(decarboxylating, oxoacyl- and enoyl-reducing) | H+ + NADH + (2E)-Dodecenoyl-[acp] => NAD + Dodecanoyl-ACP | cytosol | 2.3.1.85, 2.3.1.86 | MYb71_1_1340 or MYb71_1_2721 or MYb71_1_309 or MYb71_1_470 or MYb71_1_622 or MYb71_1_947 or MYb71_2_1190 or MYb71_2_772 or MYb71_3_230 | -
dodecanoyl-[acyl-carrier-protein]:malonyl-[acyl-carrier-protein] C-acyltransferase (decarboxylating) | H+ + Dodecanoyl-ACP + Malonyl-acyl-carrierprotein- => CO2 + 3-oxotetradecanoyl-acp + ACP | cytosol | 2.3.1.179, 2.3.1.41 | MYb71_1_1068 or MYb71_1_1340 or MYb71_1_2722 or MYb71_1_309 or MYb71_1_509 or MYb71_1_622 or MYb71_1_866 or MYb71_1_947 or MYb71_2_1190 or MYb71_2_1919 or MYb71_2_63 or MYb71_2_772 or MYb71_3_230 | -
(3R)-3-Hydroxytetradecanoyl-[acyl-carrier-protein]:NADP+ oxidoreductase | NADP + HMA <=> H+ + NADPH + 3-oxotetradecanoyl-acp | cytosol | 2.3.1.85, 2.3.1.86 | MYb71_1_1340 or MYb71_1_309 or MYb71_1_622 or MYb71_1_947 or MYb71_2_1190 or MYb71_2_772 or MYb71_3_230 | -
Dodecanoyl-[acyl-carrier-protein] hydrolase | H2O + Dodecanoyl-ACP => H+ + ACP + ddca | cytosol | 3.1.2.21 | MYb71_1_225 or MYb71_1_2509 or MYb71_1_398 or MYb71_2_321 | -
(3R)-3-Hydroxybutanoyl-[acyl-carrier-protein] hydro-lyase | (R)-3-Hydroxybutanoyl-[acyl-carrier protein] => H2O + But-2-enoyl-[acyl-carrier protein] | cytosol | 4.2.1.59 | MYb71_1_1479 or MYb71_1_2723 | -
Butyryl-[acyl-carrier protein]:malonyl-CoA C-acyltransferase(decarboxylating, oxoacyl- and enoyl-reducing) | H+ + NADH + But-2-enoyl-[acyl-carrier protein] => NAD + Butyryl-ACP | cytosol | 2.3.1.85, 2.3.1.86 | MYb71_1_1340 or MYb71_1_2721 or MYb71_1_309 or MYb71_1_470 or MYb71_1_622 or MYb71_1_947 or MYb71_2_1190 or MYb71_2_772 or MYb71_3_230 | -
butyryl-[acyl-carrier protein]:malonyl-[acyl-carrier-protein] C-acyltransferase (decarboxylating) | H+ + Butyryl-ACP + Malonyl-acyl-carrierprotein- => CO2 + 3-Oxohexanoyl-[acp] + ACP | cytosol | 2.3.1.179, 2.3.1.41 | MYb71_1_1068 or MYb71_1_1340 or MYb71_1_2722 or MYb71_1_309 or MYb71_1_509 or MYb71_1_622 or MYb71_1_866 or MYb71_1_947 or MYb71_2_1190 or MYb71_2_1919 or MYb71_2_63 or MYb71_2_772 or MYb71_3_230 | -
(3R)-3-Hydroxyhexanoyl-[acyl-carrier-protein]:NADP+ oxidoreductase | NADP + D-3-Hydroxyhexanoyl-[acp] <=> H+ + NADPH + 3-Oxohexanoyl-[acp] | cytosol | 2.3.1.85, 2.3.1.86 | MYb71_1_1340 or MYb71_1_309 or MYb71_1_622 or MYb71_1_947 or MYb71_2_1190 or MYb71_2_772 or MYb71_3_230 | -
Butyryl-[acyl-carrier protein]:malonyl-CoA C-acyltransferase(decarboxylating, oxoacyl- and enoyl-reducing and thioester-hydrolysing) | H+ + NADPH + But-2-enoyl-[acyl-carrier protein] => NADP + Butyryl-ACP | cytosol | 1.3.1.10, 1.3.1.104, 1.3.1.39 | MYb71_1_2721 or MYb71_1_470 | -
3-hydroxyacyl-[acyl-carrier-protein] dehydratase (n-C4:0) | (R)-3-Hydroxyacyl-[acyl-carrier protein] <=> H2O + But-2-enoyl-[acyl-carrier protein] | cytosol | 4.2.1.59 | MYb71_1_1479 or MYb71_1_2723 | -
(3R)-3-Hydroxybutanoyl-[acyl-carrier-protein] hydro-lyase | D-3-Hydroxyhexanoyl-[acp] <=> H2O + (2E)-Hexenoyl-[acp] | cytosol | 2.3.1.85, 2.3.1.86 | MYb71_1_1340 or MYb71_1_1479 or MYb71_1_2723 or MYb71_1_309 or MYb71_1_622 or MYb71_1_947 or MYb71_2_1190 or MYb71_2_772 or MYb71_3_230 | -
Hexanoyl-[acyl-carrier protein]:malonyl-CoA C-acyltransferase(decarboxylating, oxoacyl- and enoyl-reducing) | H+ + NADH + (2E)-Hexenoyl-[acp] => NAD + Hexanoyl-ACP | cytosol | 2.3.1.85, 2.3.1.86 | MYb71_1_1340 or MYb71_1_2721 or MYb71_1_309 or MYb71_1_470 or MYb71_1_622 or MYb71_1_947 or MYb71_2_1190 or MYb71_2_772 or MYb71_3_230 | -
hexanoyl-[acyl-carrier protein]:malonyl-[acyl-carrier-protein] C-acyltransferase (decarboxylating) | H+ + Hexanoyl-ACP + Malonyl-acyl-carrierprotein- => CO2 + 3-oxooctanoyl-acp + ACP | cytosol | 2.3.1.179, 2.3.1.41 | MYb71_1_1068 or MYb71_1_1340 or MYb71_1_2722 or MYb71_1_309 or MYb71_1_509 or MYb71_1_622 or MYb71_1_866 or MYb71_1_947 or MYb71_2_1190 or MYb71_2_1919 or MYb71_2_63 or MYb71_2_772 or MYb71_3_230 | -
(3R)-3-Hydroxyoctanoyl-[acyl-carrier-protein]:NADP+ oxidoreductase | NADP + (R)-3-Hydroxyoctanoyl-[acyl-carrier protein] <=> H+ + NADPH + 3-oxooctanoyl-acp | cytosol | 2.3.1.85, 2.3.1.86 | MYb71_1_1340 or MYb71_1_309 or MYb71_1_622 or MYb71_1_947 or MYb71_2_1190 or MYb71_2_772 or MYb71_3_230 | -
Hexanoyl-[acyl-carrier protein]:oxoacyl- and enoyl-reducing and thioester-hydrolysing) | H+ + NADPH + (2E)-Hexenoyl-[acp] => NADP + Hexanoyl-ACP | cytosol | 2.3.1.85, 2.3.1.86 | MYb71_1_1340 or MYb71_1_2721 or MYb71_1_309 or MYb71_1_470 or MYb71_1_622 or MYb71_1_947 or MYb71_2_1190 or MYb71_2_772 or MYb71_3_230 | -
(3R)-3-Hydroxypalmitoyl-[acyl-carrier-protein] hydro-lyase | R-3-hydroxypalmitoyl-acyl-carrierprotein- <=> H2O + (2E)-Hexadecenoyl-[acp] | cytosol | 2.3.1.85, 2.3.1.86 | MYb71_1_1340 or MYb71_1_1479 or MYb71_1_2723 or MYb71_1_309 or MYb71_1_622 or MYb71_1_947 or MYb71_2_1190 or MYb71_2_772 or MYb71_3_230 | -
Hexadecanoyl-[acyl-carrier protein]:malonyl-CoA C-acyltransferase(decarboxylating, oxoacyl- and enoyl-reducing) | H+ + NADH + (2E)-Hexadecenoyl-[acp] => NAD + hexadecanoyl-acp | cytosol | 2.3.1.85, 2.3.1.86 | MYb71_1_1340 or MYb71_1_2721 or MYb71_1_309 or MYb71_1_470 or MYb71_1_622 or MYb71_1_947 or MYb71_2_1190 or MYb71_2_772 or MYb71_3_230 | -
Hexadecanoyl-[acyl-carrier protein:malonyl-CoA C-acyltransferase(decarboxylating, oxoacyl- and enoyl-reducing and thioester-hydrolysing) | H+ + NADPH + (2E)-Hexadecenoyl-[acp] => NADP + hexadecanoyl-acp | cytosol | 2.3.1.85, 2.3.1.86 | MYb71_1_1340 or MYb71_1_2721 or MYb71_1_309 or MYb71_1_470 or MYb71_1_622 or MYb71_1_947 or MYb71_2_1190 or MYb71_2_772 or MYb71_3_230 | -
trans hexadecenoyl-[acp] reductase | H+ + NADH + (2E)-Hexadecenoyl-[acp] => NAD + Palmitoyl-ACP | cytosol | 1.3.1.9 | MYb71_1_2721 or MYb71_1_470 | -
trans hexadecenoyl-[acp] reductase (NADPH, B-specific) | H+ + NADPH + (2E)-Hexadecenoyl-[acp] <=> NADP + Palmitoyl-ACP | cytosol | 1.3.1.10, 1.3.1.104, 1.3.1.39 | MYb71_1_2721 or MYb71_1_470 | -
(3R)-3-Hydroxybutanoyl-[acyl-carrier-protein] hydro-lyase | (R)-3-Hydroxyoctanoyl-[acyl-carrier protein] => H2O + (2E)-Octenoyl-[acp] | cytosol | 2.3.1.85, 2.3.1.86 | MYb71_1_1340 or MYb71_1_1479 or MYb71_1_2723 or MYb71_1_309 or MYb71_1_622 or MYb71_1_947 or MYb71_2_1190 or MYb71_2_772 or MYb71_3_230 | -
Octanoyl-[acyl-carrier protein]:malonyl-CoA C-acyltransferase(decarboxylating, oxoacyl- and enoyl-reducing) | H+ + NADH + (2E)-Octenoyl-[acp] => NAD + Octanoyl-ACP | cytosol | 2.3.1.85, 2.3.1.86 | MYb71_1_1340 or MYb71_1_2721 or MYb71_1_309 or MYb71_1_470 or MYb71_1_622 or MYb71_1_947 or MYb71_2_1190 or MYb71_2_772 or MYb71_3_230 | -
Octanoyl-[acyl-carrier protein]:malonyl-[acyl-carrier-protein] C-acyltransferase (decarboxylating) | H+ + Octanoyl-ACP + Malonyl-acyl-carrierprotein- => CO2 + 3-oxodecanoyl-acp + ACP | cytosol | 2.3.1.179, 2.3.1.41 | MYb71_1_1068 or MYb71_1_1340 or MYb71_1_2722 or MYb71_1_309 or MYb71_1_509 or MYb71_1_622 or MYb71_1_866 or MYb71_1_947 or MYb71_2_1190 or MYb71_2_1919 or MYb71_2_63 or MYb71_2_772 or MYb71_3_230 | -
(3R)-3-Hydroxydecanoyl-[acyl-carrier-protein]:NADP+ oxidoreductase | H+ + NADPH + 3-oxodecanoyl-acp => NADP + (R)-3-Hydroxydecanoyl-[acyl-carrier protein] | cytosol | 2.3.1.85, 2.3.1.86 | MYb71_1_1340 or MYb71_1_309 or MYb71_1_622 or MYb71_1_947 or MYb71_2_1190 or MYb71_2_772 or MYb71_3_230 | -
(3R)-3-Hydroxybutanoyl-[acyl-carrier-protein] hydro-lyase | (R)-3-Hydroxydecanoyl-[acyl-carrier protein] <=> H2O + (2E)-Decenoyl-[acp] | cytosol | 2.3.1.85, 2.3.1.86 | MYb71_1_1340 or MYb71_1_1479 or MYb71_1_2723 or MYb71_1_309 or MYb71_1_622 or MYb71_1_947 or MYb71_2_1190 or MYb71_2_772 or MYb71_3_230 | -
Decanoyl-[acyl-carrier protein]:malonyl-CoA C-acyltransferase(decarboxylating, oxoacyl- and enoyl-reducing) | H+ + NADH + (2E)-Decenoyl-[acp] => NAD + Decanoyl-ACP | cytosol | 2.3.1.85, 2.3.1.86 | MYb71_1_1340 or MYb71_1_2721 or MYb71_1_309 or MYb71_1_470 or MYb71_1_622 or MYb71_1_947 or MYb71_2_1190 or MYb71_2_772 or MYb71_3_230 | -
Decanoyl-[acyl-carrier protein]:malonyl-[acyl-carrier-protein] C-acyltransferase (decarboxylating) | H+ + Decanoyl-ACP + Malonyl-acyl-carrierprotein- => CO2 + 3-oxododecanoyl-acp + ACP | cytosol | 2.3.1.179, 2.3.1.41 | MYb71_1_1068 or MYb71_1_1340 or MYb71_1_2722 or MYb71_1_309 or MYb71_1_509 or MYb71_1_622 or MYb71_1_866 or MYb71_1_947 or MYb71_2_1190 or MYb71_2_1919 or MYb71_2_63 or MYb71_2_772 or MYb71_3_230 | -
(3R)-3-Hydroxydodecanoyl-[acyl-carrier-protein]:NADP+ oxidoreductase | NADP + D-3-Hydroxydodecanoyl-[acp] <=> H+ + NADPH + 3-oxododecanoyl-acp | cytosol | 2.3.1.85, 2.3.1.86 | MYb71_1_1340 or MYb71_1_309 or MYb71_1_622 or MYb71_1_947 or MYb71_2_1190 or MYb71_2_772 or MYb71_3_230 | -
fatty-acyl-ACP hydrolase | H2O + Decanoyl-ACP => H+ + ACP + Decanoate | cytosol | 3.1.2.14 | - | -
Decanoyl-[acyl-carrier protein]:malonyl-CoA C-acyltransferase(decarboxylating, oxoacyl- and enoyl-reducing and thioester-hydrolysing) | H+ + NADPH + (2E)-Decenoyl-[acp] => NADP + Decanoyl-ACP | cytosol | 2.3.1.85, 2.3.1.86 | MYb71_1_1340 or MYb71_1_2721 or MYb71_1_309 or MYb71_1_470 or MYb71_1_622 or MYb71_1_947 or MYb71_2_1190 or MYb71_2_772 or MYb71_3_230 | -
fatty-acyl-ACP hydrolase | H2O + Octanoyl-ACP => H+ + ACP + octanoate | cytosol | 3.1.2.14 | - | -
Octanoyl-[acyl-carrier protein]:malonyl-CoA C-acyltransferase(decarboxylating, oxoacyl- and enoyl-reducing and thioester-hydrolysing) | H+ + NADPH + (2E)-Octenoyl-[acp] => NADP + Octanoyl-ACP | cytosol | 2.3.1.85, 2.3.1.86 | MYb71_1_1340 or MYb71_1_2721 or MYb71_1_309 or MYb71_1_470 or MYb71_1_622 or MYb71_1_947 or MYb71_2_1190 or MYb71_2_772 or MYb71_3_230 | -
(3R)-3-Hydroxypalmitoyl-[acyl-carrier-protein] hydro-lyase | HMA <=> H2O + (2E)-Tetradecenoyl-[acp] | cytosol | 2.3.1.85, 2.3.1.86 | MYb71_1_1340 or MYb71_1_1479 or MYb71_1_2723 or MYb71_1_309 or MYb71_1_622 or MYb71_1_947 or MYb71_2_1190 or MYb71_2_772 or MYb71_3_230 | -
Tetradecanoyl-[acyl-carrier protein]:malonyl-CoA C-acyltransferase(decarboxylating, oxoacyl- and enoyl-reducing) | H+ + NADH + (2E)-Tetradecenoyl-[acp] => NAD + Myristoyl-ACP | cytosol | 2.3.1.85, 2.3.1.86 | MYb71_1_1340 or MYb71_1_2721 or MYb71_1_309 or MYb71_1_470 or MYb71_1_622 or MYb71_1_947 or MYb71_2_1190 or MYb71_2_772 or MYb71_3_230 | -
Tetradecanoyl-[acyl-carrier protein]:malonyl-[acyl-carrier-protein] C-acyltransferase (decarboxylating) | H+ + Myristoyl-ACP + Malonyl-acyl-carrierprotein- => CO2 + 3-oxohexadecanoyl-acp + ACP | cytosol | 2.3.1.179, 2.3.1.41 | MYb71_1_1068 or MYb71_1_1340 or MYb71_1_2722 or MYb71_1_309 or MYb71_1_509 or MYb71_1_622 or MYb71_1_866 or MYb71_1_947 or MYb71_2_1190 or MYb71_2_1919 or MYb71_2_63 or MYb71_2_772 or MYb71_3_230 | -
(3R)-3-Hydroxypalmitoyl-[acyl-carrier-protein]:NADP+ oxidoreductase | NADP + R-3-hydroxypalmitoyl-acyl-carrierprotein- <=> H+ + NADPH + 3-oxohexadecanoyl-acp | cytosol | 2.3.1.85, 2.3.1.86 | MYb71_1_1340 or MYb71_1_309 or MYb71_1_622 or MYb71_1_947 or MYb71_2_1190 or MYb71_2_772 or MYb71_3_230 | -
fatty-acyl-ACP hydrolase | H2O + Myristoyl-ACP => H+ + ACP + Myristic acid | cytosol | 3.1.2.14 | - | -
Tetradecanoyl-[acyl-carrier protein]:malonyl-CoA C-acyltransferase(decarboxylating, oxoacyl- and enoyl-reducing and thioester-hydrolysing) | H+ + NADPH + (2E)-Tetradecenoyl-[acp] => NADP + Myristoyl-ACP | cytosol | 2.3.1.85, 2.3.1.86 | MYb71_1_1340 or MYb71_1_2721 or MYb71_1_309 or MYb71_1_470 or MYb71_1_622 or MYb71_1_947 or MYb71_2_1190 or MYb71_2_772 or MYb71_3_230 | -
(3R)-3-Hydroxybutanoyl-[acyl-carrier protein]:NADP+ oxidoreductase | NADP + (R)-3-Hydroxybutanoyl-[acyl-carrier protein] <=> H+ + NADPH + Acetoacetyl-ACP | cytosol | 2.3.1.85, 2.3.1.86 | MYb71_1_1340 or MYb71_1_309 or MYb71_1_622 or MYb71_1_947 or MYb71_2_1190 or MYb71_2_772 or MYb71_3_230 | -
Acyl-[acyl-carrier-protein]:malonyl-[acyl-carrier-protein] C-acyltransferase (decarboxylating) | H+ + Malonyl-acyl-carrierprotein- + Acetyl-ACP => CO2 + Acetoacetyl-ACP + ACP | cytosol | 2.3.1.179, 2.3.1.41 | MYb71_1_1068 or MYb71_1_1340 or MYb71_1_2722 or MYb71_1_309 or MYb71_1_509 or MYb71_1_622 or MYb71_1_866 or MYb71_1_947 or MYb71_2_1190 or MYb71_2_1919 or MYb71_2_63 or MYb71_2_772 or MYb71_3_230 | -
Dodecanoyl-[acyl-carrier protein]: malonyl-CoA C-acyltransferase(decarboxylating, oxoacyl- and enoyl-reducing and thioester-hydrolysing) | H+ + NADPH + (2E)-Dodecenoyl-[acp] => NADP + Dodecanoyl-ACP | cytosol | 2.3.1.85, 2.3.1.86 | MYb71_1_1340 or MYb71_1_2721 or MYb71_1_309 or MYb71_1_470 or MYb71_1_622 or MYb71_1_947 or MYb71_2_1190 or MYb71_2_772 or MYb71_3_230 | -
4-methyl-3-oxo-hexanoyl-ACP:NADP+ oxidoreductase | H+ + NADPH + 4-methyl-3-oxo-hexanoyl-ACP <=> NADP + 4-methyl-3-hydroxy-hexanoyl-ACP | cytosol | 1.1.1.100 | - | -
6-methyl-3-oxo-octanoyl-ACP:NADP+ oxidoreductase | H+ + NADPH + 6-methyl-3-oxo-octanoyl-ACP <=> NADP + 6-methyl-3-hydroxy-octanoyl-ACP | cytosol | 1.1.1.100 | - | -
8-methyl-3-oxo-decanoyl-ACP:NADP+ oxidoreductase | H+ + NADPH + 8-methyl-3-oxo-decanoyl-ACP <=> NADP + 8-methyl-3-hydroxy-decanoyl-ACP | cytosol | 1.1.1.100 | - | -
10-methyl-3-oxo-dodecanoyl-ACP:NADP+ oxidoreductase | H+ + NADPH + 10-methyl-3-oxo-dodecanoyl-ACP <=> NADP + 10-methyl-3-hydroxy-dodecanoyl-ACP | cytosol | 1.1.1.100 | - | -
12-methyl-3-oxo-tetra-decanoyl-ACP:NADP+ oxidoreductase | H+ + NADPH + 12-methyl-3-oxo-tetra-decanoyl-ACP <=> NADP + 12-methyl-3-hydroxy-tetra-decanoyl-ACP | cytosol | 1.1.1.100 | - | -
14-methyl-3-oxo-hexa-decanoyl-ACP:NADP+ oxidoreductase | H+ + NADPH + 14-methyl-3-oxo-hexa-decanoyl-ACP <=> NADP + 14-methyl-3-hydroxy-hexa-decanoyl-ACP | cytosol | 1.1.1.100 | - | -
5-methyl-3-oxo-hexanoyl-ACP:NADP+ oxidoreductase | H+ + NADPH + 5-methyl-3-oxo-hexanoyl-ACP <=> NADP + 5-methyl-3-hydroxy-hexanoyl-ACP | cytosol | 1.1.1.100 | - | -
7-methyl-3-oxo-octanoyl-ACP:NADP+ oxidoreductase | H+ + NADPH + 7-methyl-3-oxo-octanoyl-ACP <=> NADP + 7-methyl-3-hydroxy-octanoyl-ACP | cytosol | 1.1.1.100 | - | -
9-methyl-3-oxo-decanoyl-ACP:NADP+ oxidoreductase | H+ + NADPH + 9-methyl-3-oxo-decanoyl-ACP <=> NADP + 9-methyl-3-hydroxy-decanoyl-ACP | cytosol | 1.1.1.100 | - | -
11-methyl-3-oxo-dodecanoyl-ACP:NADP+ oxidoreductase | H+ + NADPH + 11-methyl-3-oxo-dodecanoyl-ACP <=> NADP + 11-methyl-3-hydroxy-dodecanoyl-ACP | cytosol | 1.1.1.100 | - | -
13-methyl-3-oxo-tetra-decanoyl-ACP:NADP+ oxidoreductase | H+ + NADPH + 13-methyl-3-oxo-tetra-decanoyl-ACP <=> NADP + 13-methyl-3-hydroxy-tetra-decanoyl-ACP | cytosol | 1.1.1.100 | - | -
15-methyl-3-oxo-hexa-decanoyl-ACP:NADP+ oxidoreductase | H+ + NADPH + 15-methyl-3-oxo-hexa-decanoyl-ACP <=> NADP + 15-methyl-3-hydroxy-hexa-decanoyl-ACP | cytosol | 1.1.1.100 | - | -
4-methyl-3-oxo-pentanoyl-ACP:NADP+ oxidoreductase | H+ + NADPH + 4-methyl-3-oxo-pentanoyl-ACP <=> NADP + 4-methyl-3-hydroxy-pentanoyl-ACP | cytosol | 1.1.1.100 | - | -
6-methyl-3-oxo-heptanoyl-ACP:NADP+ oxidoreductase | H+ + NADPH + 6-methyl-3-oxo-heptanoyl-ACP <=> NADP + 6-methyl-3-hydroxy-heptanoyl-ACP | cytosol | 1.1.1.100 | - | -
8-methyl-3-oxo-nonanoyl-ACP:NADP+ oxidoreductase | H+ + NADPH + 8-methyl-3-oxo-nonanoyl-ACP <=> NADP + 8-methyl-3-hydroxy-nonanoyl-ACP | cytosol | 1.1.1.100 | - | -
10-methyl-3-oxo-undecanoyl-ACP:NADP+ oxidoreductase | H+ + NADPH + 10-methyl-3-oxo-undecanoyl-ACP <=> NADP + 10-methyl-3-hydroxy-undecanoyl-ACP | cytosol | 1.1.1.100 | - | -
12-methyl-3-oxo-tridecanoyl-ACP:NADP+ oxidoreductase | H+ + NADPH + 12-methyl-3-oxo-tridecanoyl-ACP <=> NADP + 12-methyl-3-hydroxy-tridecanoyl-ACP | cytosol | 1.1.1.100 | - | -
14-methyl-3-oxo-pentadecanoyl-ACP:NADP+ oxidoreductase | H+ + NADPH + 14-methyl-3-oxo-pentadecanoyl-ACP <=> NADP + 14-methyl-3-hydroxy-pentadecanoyl-ACP | cytosol | 1.1.1.100 | - | -
3-Hydroxyoctodecanoyl-ACP:NADP+ oxidoreductase | H+ + NADPH + 3-Oxooctodecanoyl-ACP <=> NADP + 3-Hydroxyoctodecanoyl-ACP | cytosol | 1.1.1.100 | - | -
acyl-[acyl-carrier-protein]:NAD+ oxidoreductase | H+ + NADH + trans-2,3-Dehydroacyl-[acyl-carrier protein] => NAD + Acyl-[acyl-carrier protein] | cytosol | 1.3.1.9 | MYb71_1_2721 or MYb71_1_470 | -
Acyl-[acyl-carrier protein]:NADP+ oxidoreductase (A-specific) | H+ + NADPH + trans-2,3-Dehydroacyl-[acyl-carrier protein] => NADP + Acyl-[acyl-carrier protein] | cytosol | 1.3.1.10, 1.3.1.104, 1.3.1.39 | MYb71_1_2721 or MYb71_1_470 | -
(3R)-3-Hydroxypalmitoyl-[acyl-carrier protein] hydro-lyase | R-3-hydroxypalmitoyl-acyl-carrierprotein- <=> H2O + 2-Hexadecenoyl-[acyl-carrier protein] | cytosol | 4.2.1.59 | MYb71_1_1479 or MYb71_1_2723 | -
rxn07579 | H+ + NADH + (2E)-Octadecenoyl-[acp] => NAD + Stearoyl-[acyl-carrier protein] | cytosol | 1.3.1.9 | MYb71_1_2721 or MYb71_1_470 | -
3-oxoacyl-[acyl-carrier-protein] reductase (n-C12:1) | H+ + NADPH + 3-oxo-cis-dodec-5-enoyl-[acyl-carrier protein] <=> NADP + (R)-3-hydroxy-cis-dodec-5-enoyl-[acyl-carrier protein] | cytosol | 1.1.1.100 | - | -
3-hydroxyacyl-[acyl-carrier-protein] dehydratase (n-C12:1) | (R)-3-hydroxy-cis-dodec-5-enoyl-[acyl-carrier protein] => H2O + trans-3-cis-5-dodecenoyl-[acyl-carrier protein] | cytosol | 4.2.1.59 | MYb71_1_1479 or MYb71_1_2723 | -
enoyl-[acyl-carrier-protein] reductase (NADH) (n-C12:1) | H+ + NADH + trans-3-cis-5-dodecenoyl-[acyl-carrier protein] <=> NAD + cis-dodec-5-enoyl-[acyl-carrier protein] | cytosol | 1.3.1.9 | MYb71_1_2721 or MYb71_1_470 | -
enoyl-[acyl-carrier-protein] reductase (NADPH) (n-C12:1) | H+ + NADPH + trans-3-cis-5-dodecenoyl-[acyl-carrier protein] <=> NADP + cis-dodec-5-enoyl-[acyl-carrier protein] | cytosol | 1.3.1.10, 1.3.1.104, 1.3.1.39 | MYb71_1_2721 or MYb71_1_470 | -
3-oxoacyl-[acyl-carrier-protein] reductase (n-C14:1) | H+ + NADPH + 3-oxo-cis-myristol-7-eoyl-[acyl-carrier protein] <=> NADP + (R)-3-hydroxy-cis-myristol-7-eoyl-[acyl-carrier protein] | cytosol | 1.1.1.100 | - | -
3-hydroxyacyl-[acyl-carrier-protein] dehydratase (n-C14:1) | (R)-3-hydroxy-cis-myristol-7-eoyl-[acyl-carrier protein] => H2O + trans-3-cis-7-myristoleoyl-[acyl-carrier protein] | cytosol | 4.2.1.59 | MYb71_1_1479 or MYb71_1_2723 | -
enoyl-[acyl-carrier-protein] reductase (NADH) (n-C14:1) | H+ + NADH + trans-3-cis-7-myristoleoyl-[acyl-carrier protein] <=> NAD + Tetradecenoyl-ACP | cytosol | 1.3.1.9 | MYb71_1_2721 or MYb71_1_470 | -
enoyl-[acyl-carrier-protein] reductase (NADPH) (n-C14:1) | H+ + NADPH + trans-3-cis-7-myristoleoyl-[acyl-carrier protein] <=> NADP + Tetradecenoyl-ACP | cytosol | 1.3.1.10, 1.3.1.104, 1.3.1.39 | MYb71_1_2721 or MYb71_1_470 | -
3-oxoacyl-[acyl-carrier-protein] reductase (n-C16:1) | H+ + NADPH + 3-oxo-cis-palm-9-eoyl-[acyl-carrier protein] <=> NADP + (R)-3-hydroxy-cis-palm-9-eoyl-[acyl-carrier protein] | cytosol | 1.1.1.100 | - | -
3-hydroxyacyl-[acyl-carrier-protein] dehydratase (n-C16:1) | (R)-3-hydroxy-cis-palm-9-eoyl-[acyl-carrier protein] => H2O + trans-3-cis-9-palmitoleoyl-[acyl-carrier protein] | cytosol | 4.2.1.59 | MYb71_1_1479 or MYb71_1_2723 | -
enoyl-[acyl-carrier-protein] reductase (NADH) (n-C16:1) | H+ + NADH + trans-3-cis-9-palmitoleoyl-[acyl-carrier protein] <=> NAD + Hexadecenoyl-ACP | cytosol | 1.3.1.9 | MYb71_1_2721 or MYb71_1_470 | -
enoyl-[acyl-carrier-protein] reductase (NADPH) (n-C16:1) | H+ + NADPH + trans-3-cis-9-palmitoleoyl-[acyl-carrier protein] <=> NADP + Hexadecenoyl-ACP | cytosol | 1.3.1.10, 1.3.1.104, 1.3.1.39 | MYb71_1_2721 or MYb71_1_470 | -
3-oxoacyl-[acyl-carrier-protein] reductase (n-C18:0) | H+ + NADPH + 3-Oxooctadecanoyl-[acyl-carrier protein] <=> NADP + R-3-Hydroxyoctadecanoyl-acyl-carrierprotein- | cytosol | 1.1.1.100 | - | -
3-hydroxyacyl-[acyl-carrier-protein] dehydratase (n-C18:0) | R-3-Hydroxyoctadecanoyl-acyl-carrierprotein- => H2O + trans-octadec-2-enoyl-[acyl-carrier protein] | cytosol | 4.2.1.59 | MYb71_1_1479 or MYb71_1_2723 | -
3-oxoacyl-[acyl-carrier-protein] reductase (n-C18:1) | H+ + NADPH + 3-oxo-cis-vacc-11-enoyl-[acyl-carrier protein] <=> NADP + (R)-3-hydroxy-cis-vacc-11-enoyl-[acyl-carrier protein] | cytosol | 1.1.1.100 | - | -
3-hydroxyacyl-[acyl-carrier-protein] dehydratase (n-C18:1) | (R)-3-hydroxy-cis-vacc-11-enoyl-[acyl-carrier protein] => H2O + trans-3-cis-11-vacceoyl-[acyl-carrier protein] | cytosol | 4.2.1.59 | MYb71_1_1479 or MYb71_1_2723 | -
enoyl-[acyl-carrier-protein] reductase (NADH) (n-C18:1) | H+ + NADH + trans-3-cis-11-vacceoyl-[acyl-carrier protein] <=> NAD + Octadecenoyl-ACP | cytosol | 1.3.1.9 | MYb71_1_2721 or MYb71_1_470 | -
enoyl-[acyl-carrier-protein] reductase (NADPH) (n-C18:1) | H+ + NADPH + trans-3-cis-11-vacceoyl-[acyl-carrier protein] <=> NADP + Octadecenoyl-ACP | cytosol | 1.3.1.10, 1.3.1.104, 1.3.1.39 | MYb71_1_2721 or MYb71_1_470 | -
fatty-acyl-ACP hydrolase | H2O + Octadecanoyl-ACP => H+ + ACP + ocdca | cytosol | 3.1.2.14 | - | -

Subsystem: anteiso-branched-chain fatty acid biosynthesis